Path2Models BMID000000142721: Arginine and proline metabolism
Organism: Burkholderia pseudomallei 1026b
60 reactions and 59 genes.
The model assigns no subsystems; reactions are grouped by the KEGG pathway of their KEGG reaction, so a group may be only a fragment of its pathway. Arrows are two-way because the pipeline did not curate directions.

1. L-Glutamate:ammonia ligase (ADP-forming), EC 6.3.1.2
   H(+) + L-glutamine zwitterion + ADP + phosphate ⇌ NH4(+) + ATP + L-glutamate  (intracellular)
   Genes: BP1026B_I0992 or BP1026B_I1009 or BP1026B_II0523 or BP1026B_II0693
   KEGG R00253

2. L-glutamate:NAD+ oxidoreductase (deaminating), EC 1.4.1.2, 1.4.1.3, 1.4.1.4
   H2O + NAD(+) + L-glutamate ⇌ H(+) + NADH(2-) + NH4(+) + 2-oxoglutarate  (intracellular)
   Genes: BP1026B_I0385 or BP1026B_I3387 or BP1026B_I3388
   KEGG R00243

3. L-Glutamate:NADP+ oxidoreductase (deaminating), EC 1.4.1.13, 1.4.1.2, 1.4.1.3, 1.4.1.4
   H2O + NADP(+) + L-glutamate ⇌ H(+) + NH4(+) + 2-oxoglutarate + NADPH  (intracellular)
   Genes: BP1026B_I0385 or BP1026B_I3387 or BP1026B_I3388
   KEGG R00248

4. N2-Acetyl-L-ornithine:2-oxoglutarate aminotransferase, EC 2.6.1.11
   2-oxoglutarate + N(2)-acetyl-L-ornithine zwitterion ⇌ 2-acetamido-5-oxopentanoate + L-glutamate  (intracellular)
   Genes: BP1026B_I0934 or BP1026B_I2613
   KEGG R02283

5. N-acetyl-L-glutamate-5-semialdehyde:NADP+ 5-oxidoreductase (phosphrylating), EC 1.2.1.38
   H(+) + N-acetyl-L-gamma-glutamyl phosphate(3-) + NADPH ⇌ 2-acetamido-5-oxopentanoate + NADP(+) + phosphate  (intracellular)
   Genes: BP1026B_I3488
   KEGG R03443

6. (S)-1-pyrroline-5-carboxylate:NADP+ oxidoreductase, EC 1.5.1.12
   2 H2O + (S)-1-pyrroline-5-carboxylate + NADP(+) ⇌ H(+) + NADPH + L-glutamate  (intracellular)
   Genes: BP1026B_I3677
   KEGG R00708

7. L-Glutamine amidohydrolase, EC 1.4.1.13, 1.4.7.1, 3.5.1.2, 3.5.1.38, 4.3.3.6, 6.3.5.4, 6.3.5.5
   H2O + L-glutamine zwitterion ⇌ NH4(+) + L-glutamate  (intracellular)
   Genes: BP1026B_II0693 or BP1026B_I0992 or BP1026B_I1009 or BP1026B_II0523
   KEGG R00256

8. (S)-1-pyrroline-5-carboxylate:NAD+ oxidoreductase, EC 1.5.1.-, 1.5.1.12
   2 H2O + (S)-1-pyrroline-5-carboxylate + NAD(+) ⇌ H(+) + NADH(2-) + L-glutamate  (intracellular)
   Genes: BP1026B_I3677
   KEGG R00707

9. acetyl-CoA:L-glutamate N-acetyltransferase, EC 2.1.4.1, 2.3.1.1
   H(+) + CoA + N-acetyl-L-glutamate(2-) ⇌ acetyl-CoA(4-) + L-glutamate  (intracellular)
   Genes: BP1026B_I0292 or BP1026B_I1002
   KEGG R00259

10. acetyl-CoA:putrescine N-acetyltransferase, EC 2.3.1.57
   H(+) + N-acetylputrescinium + CoA ⇌ putrescine + acetyl-CoA(4-)  (intracellular)
   Genes: BP1026B_I0090
   KEGG R01154

11. S-adenosylmethioninamine:putrescine 3-aminopropyltransferase, EC 2.5.1.16
   H(+) + spermidine(3+) + 5'-S-methyl-5'-thioadenosine ⇌ putrescine + S-adenosylmethioninaminium  (intracellular)
   Genes: BP1026B_I0355 or BP1026B_II1216
   KEGG R01920

12. S-adenosylmethioninamine:spermidine 3-aminopropyltransferase, EC 2.5.1.16, 2.5.1.22
   H(+) + 5'-S-methyl-5'-thioadenosine + spermine(4+) ⇌ spermidine(3+) + S-adenosylmethioninaminium  (intracellular)
   Genes: BP1026B_I0355 or BP1026B_II1216
   KEGG R02869

13. carboxyspermidine carboxy-lyase (spermidine-forming), EC 4.1.1.-, 4.1.1.96
   H(+) + carboxyspermidine ⇌ spermidine(3+) + CO(2)  (intracellular)
   Genes: BP1026B_II1541
   KEGG R09081

14. Urea amidohydrolase, EC 3.5.1.5
   2 H(+) + urea + H2O ⇌ CO(2) + 2 NH4(+)  (intracellular)
   Genes: BP1026B_I0660 or BP1026B_I0661 or BP1026B_I0662
   KEGG R00131

15. ATP:carbamate phosphotransferase, EC 2.7.2.2
   2 H(+) + carbamoyl phosphate(2-) + ADP ⇌ CO(2) + NH4(+) + ATP  (intracellular)
   Genes: BP1026B_I1701
   KEGG R00150

16. L-arginine carboxy-lyase (agmatine-forming), EC 4.1.1.19
   H(+) + L-argininium(1+) ⇌ CO(2) + agmatinium(2+)  (intracellular)
   Genes: BP1026B_I2535
   KEGG R00566

17. Agmatine amidinohydrolase, EC 3.5.3.11
   H2O + agmatinium(2+) ⇌ urea + putrescine  (intracellular)
   Genes: BP1026B_II0528 or BP1026B_II1695
   KEGG R01157

18. N-Carbamoylputrescine amidohydrolase, EC 3.5.1.53
   2 H(+) + N-carbamoylputrescinium(1+) + H2O ⇌ putrescine + CO(2) + NH4(+)  (intracellular)
   Genes: BP1026B_I0103
   KEGG R01152

19. N2-succinyl-L-arginine iminohydrolase (decarboxylating), EC 2.6.1.69, 3.5.3.23
   2 H(+) + N(2)-(3-carboxylatopropionyl)-L-arginine(1-) + 2 H2O ⇌ N(2)-succinyl-L-ornithinate(1-) + CO(2) + 2 NH4(+)  (intracellular)
   Genes: BP1026B_I0938
   KEGG R04189

20. carboxynorspermidine carboxy-lyase (norspermidine-forming), EC 4.1.1.-, 4.1.1.96
   H(+) + carboxynorspermidine ⇌ CO(2) + bis(3-azaniumylpropyl)azanium  (intracellular)
   Genes: BP1026B_II1541
   KEGG R09082

21. Carbon-dioxide:ammonia ligase (ADP-forming,carbamate-phosphorylating), EC 6.3.4.16
   3 H(+) + carbamoyl phosphate(2-) + 2 ADP + phosphate ⇌ CO(2) + NH4(+) + H2O + 2 ATP  (intracellular)
   Genes: BP1026B_I1701
   KEGG R00149

22. 4-Guanidinobutanamide amidohydrolase, EC 3.5.1.4
   H2O + 4-guanidiniumylbutanamide(1+) ⇌ 4-guanidinobutanoic acid zwitterion + NH4(+)  (intracellular)
   Genes: BP1026B_I2373 or BP1026B_II0999 or BP1026B_II2485
   KEGG R03180

23. R07415, EC 1.4.3.-
   gamma-L-glutamylputrescinium(1+) + H2O + dioxygen ⇌ gamma-glutamyl-gamma-aminobutyraldehyde + NH4(+) + hydrogen peroxide  (intracellular)
   Genes: BP1026B_II0515 or BP1026B_II1560
   KEGG R07415

24. L-Arginine iminohydrolase, EC 3.5.3.15, 3.5.3.6
   H2O + L-argininium(1+) ⇌ NH4(+) + L-citrulline zwitterion  (intracellular)
   Genes: BP1026B_I1699
   KEGG R00552

25. L-Citrulline:L-aspartate ligase (AMP-forming), EC 6.3.4.5
   H(+) + diphosphate(3-) + AMP + (N(omega)-L-arginino)succinate(1-) ⇌ L-citrulline zwitterion + ATP + L-aspartate(1-)  (intracellular)
   Genes: BP1026B_I1674 or BP1026B_I3211
   KEGG R01954

26. Carbamoyl-phosphate:L-ornithine carbamoyltransferase, EC 2.1.3.3
   H(+) + L-citrulline zwitterion + phosphate ⇌ L-ornithinium(1+) + carbamoyl phosphate(2-)  (intracellular)
   Genes: BP1026B_I1700
   KEGG R01398

27. N2-Acetyl-L-ornithine amidohydrolase, EC 3.5.1.14, 3.5.1.16
   H2O + N(2)-acetyl-L-ornithine zwitterion ⇌ L-ornithinium(1+) + acetate  (intracellular)
   Genes: BP1026B_I1300 or BP1026B_I0292
   KEGG R00669

28. N2-Acetyl-L-ornithine:L-glutamate N-acetyltransferase, EC 2.3.1.35
   L-ornithinium(1+) + N-acetyl-L-glutamate(2-) ⇌ N(2)-acetyl-L-ornithine zwitterion + L-glutamate  (intracellular)
   Genes: BP1026B_I0292 or BP1026B_I1300
   KEGG R02282

29. N-succinyl-L-glutamate amidohydrolase, EC 3.5.1.96
   succinate(2-) + L-glutamate ⇌ N-(3-carboxylatopropanoyl)-L-glutamate(3-) + H2O  (intracellular)
   Genes: BP1026B_I0939
   KEGG R00411

30. N-succinyl-L-glutamate 5-semialdehyde:NAD+ oxidoreductase, EC 1.2.1.71
   2 H(+) + NADH(2-) + N-(3-carboxylatopropanoyl)-L-glutamate(3-) ⇌ N-succinyl-L-glutamic 5-semialdehyde(2-) + H2O + NAD(+)  (intracellular)
   Genes: BP1026B_I0937
   KEGG R05049

31. L-Proline:NAD+ 5-oxidoreductase, EC 1.5.1.2, 1.5.99.8
   H(+) + H(+) + NADH(2-) + (S)-1-pyrroline-5-carboxylate ⇌ L-proline + NAD(+)  (intracellular)
   Genes: BP1026B_I0464 or BP1026B_I3677
   KEGG R01248

32. trans-4-Hydroxy-L-proline:NAD+ 5-oxidoreductase, EC 1.5.1.12, 1.5.1.2
   H(+) + H(+) + NADH(2-) + 1-pyrroline-3-hydroxy-5-carboxylate ⇌ NAD(+) + trans-4-hydroxy-L-proline zwitterion  (intracellular)
   Genes: BP1026B_I0464
   KEGG R03291

33. trans-4-Hydroxy-L-proline:NADP+ 5-oxidoreductase, EC 1.5.1.12, 1.5.1.2
   H(+) + H(+) + NADPH + 1-pyrroline-3-hydroxy-5-carboxylate ⇌ NADP(+) + trans-4-hydroxy-L-proline zwitterion  (intracellular)
   Genes: BP1026B_I0464
   KEGG R03293

34. trans-4-Hydroxy-L-proline 2-epimerase, EC 5.1.1.8
   cis-4-hydroxy-D-proline zwitterion ⇌ trans-4-hydroxy-L-proline zwitterion  (intracellular)
   Genes: BP1026B_II0362
   KEGG R03296

35. trans-4-Hydroxy-L-proline:(acceptor) oxidoreductase, EC 1.5.-.-, 1.5.1.12, 1.5.99.8
   H(+) + FADH2 + 1-pyrroline-3-hydroxy-5-carboxylate ⇌ trans-4-hydroxy-L-proline zwitterion + FAD  (intracellular)
   Genes: BP1026B_I0464
   KEGG R03295

36. L-Proline:NADP+ 5-oxidoreductase, EC 1.5.1.2
   2 H(+) + (S)-1-pyrroline-5-carboxylate + NADPH ⇌ L-proline + NADP(+)  (intracellular)
   Genes: BP1026B_I0464 or BP1026B_I3677
   KEGG R01251

37. L-1-Pyrroline-3-hydroxy-5-carboxylate:NADP+ oxidoreductase, EC 1.5.1.12
   2 H2O + NADP(+) + 1-pyrroline-3-hydroxy-5-carboxylate ⇌ H(+) + 4-hydroxy-L-glutamate(1-) + NADPH  (intracellular)
   Genes: BP1026B_I3677
   KEGG R04445

38. L-1-Pyrroline-3-hydroxy-5-carboxylate:NAD+ oxidoreductase, EC 1.5.1.-, 1.5.1.12
   2 H2O + NAD(+) + 1-pyrroline-3-hydroxy-5-carboxylate ⇌ H(+) + NADH(2-) + 4-hydroxy-L-glutamate(1-)  (intracellular)
   Genes: BP1026B_I3677
   KEGG R04444

39. L-erythro-4-Hydroxyglutamate:NAD+ oxidoreductase, EC 1.5.1.12, 1.5.99.8
   H2O + L-4-hydroxyglutamate semialdehyde + NAD(+) ⇌ 2 H(+) + NADH(2-) + 4-hydroxy-L-glutamate(1-)  (intracellular)
   Genes: BP1026B_I3677
   KEGG R05051

40. D-Aspartate:2-oxoglutarate aminotransferase, EC 2.6.1.21
   4-hydroxy-L-glutamate(1-) + oxaloacetate ⇌ D-4-hydroxy-2-oxoglutarate + D-aspartate(1-)  (intracellular)
   Genes: BP1026B_I3097
   KEGG R05053

41. D-4-Hydroxy-2-oxoglutarate glyoxylate-lyase, EC 4.1.1.3, 4.1.2.14, 4.1.3.16
   pyruvate + glyoxylate ⇌ D-4-hydroxy-2-oxoglutarate  (intracellular)
   Genes: BP1026B_I0379
   KEGG R00471

42. L-erythro-4-hydroxyglutamate:2-oxoglutarate aminotransferase, EC 2.6.1.1, 2.6.1.23
   2-oxoglutarate + 4-hydroxy-L-glutamate(1-) ⇌ L-glutamate + D-4-hydroxy-2-oxoglutarate  (intracellular)
   Genes: BP1026B_I3097
   KEGG R05052

43. L-Glutamate 5-semialdehyde:NAD+ oxidoreductase, EC 1.5.1.12
   H2O + L-glutamic 5-semialdehyde zwitterion + NAD(+) ⇌ 2 H(+) + NADH(2-) + L-glutamate  (intracellular)
   Genes: BP1026B_I3677
   KEGG R00245

44. ATP:L-glutamate 5-phosphotransferase, EC 2.7.2.11
   ATP + L-glutamate ⇌ L-gamma-glutamyl phosphate(2-) + ADP  (intracellular)
   Genes: BP1026B_I0306
   KEGG R00239

45. L-glutamate-5-semialdehyde:NADP+ 5-oxidoreductase (phosphorylating), EC 1.2.1.41
   H(+) + L-gamma-glutamyl phosphate(2-) + NADPH ⇌ L-glutamic 5-semialdehyde zwitterion + NADP(+) + phosphate  (intracellular)
   Genes: BP1026B_I0375
   KEGG R03313

46. 4-Aminobutyraldehyde:NAD+ oxidoreductase, EC 1.2.1.3
   H2O + 4-ammoniobutanal + NADP(+) ⇌ 2 H(+) + 4-aminobutanoate + NADPH  (intracellular)
   Genes: BP1026B_I2519 or BP1026B_II1555
   KEGG R01986

47. 4-aminobutanal:NAD+ 1-oxidoreductase, EC 1.2.1.-, 1.2.1.19, 1.2.1.3
   H2O + 4-ammoniobutanal + NAD(+) ⇌ 2 H(+) + NADH(2-) + 4-aminobutanoate  (intracellular)
   Genes: BP1026B_I2519 or BP1026B_II1555
   KEGG R02549

48. N4-Acetylaminobutanal:NAD+ oxidoreductase, EC 1.2.1.3
   2 H(+) + NADH(2-) + 4-acetamidobutanoate ⇌ 4-acetamidobutanal + H2O + NAD(+)  (intracellular)
   Genes: BP1026B_I2519 or BP1026B_II1555
   KEGG R05050

49. L-Arginine,NADPH:oxygen oxidoreductase (nitric-oxide-forming), EC 1.14.13.165, 1.14.13.39
   4 H2O + 2 L-citrulline zwitterion + 2 nitric oxide + 3 NADP(+) ⇌ H(+) + 4 dioxygen + 3 NADPH + 2 L-argininium(1+)  (intracellular)
   Genes: BP1026B_I1699
   KEGG R00557

50. 2-(Nomega-L-arginino)succinate arginine-lyase (fumarate-forming), EC 4.3.2.1
   L-argininium(1+) + fumarate(2-) ⇌ (N(omega)-L-arginino)succinate(1-)  (intracellular)
   Genes: BP1026B_I1176 or BP1026B_I1668 or BP1026B_I1673 or BP1026B_I2533
   KEGG R01086

51. succinyl-CoA:L-arginine N2-succinyltransferase, EC 2.3.1.109
   H(+) + CoA + N(2)-(3-carboxylatopropionyl)-L-arginine(1-) ⇌ L-argininium(1+) + succinyl-CoA(5-)  (intracellular)
   Genes: BP1026B_I0935 or BP1026B_I0936
   KEGG R00832

52. L-proline:(acceptor) oxidoreductase, EC 1.5.99.8
   H(+) + AH2 + (S)-1-pyrroline-5-carboxylate ⇌ L-proline + an oxidized electron acceptor  (intracellular)
   Genes: BP1026B_I3677 or BP1026B_I0464
   KEGG R01253

53. R00135, EC 3.4.11.5
   H2O + a peptide ⇌ L-proline + a peptide  (intracellular)
   Genes: BP1026B_II0224
   KEGG R00135

54. L-ornithine ammonia-lyase (cyclizing; L-proline-forming), EC 4.3.1.12
   L-ornithinium(1+) ⇌ L-proline + NH4(+)  (intracellular)
   Genes: BP1026B_II1030
   KEGG R00671

55. Creatinine iminohydrolase, EC 3.5.4.1, 3.5.4.21
   H(+) + creatinine + H2O ⇌ NH4(+) + N-methylhydantoin  (intracellular)
   Genes: BP1026B_II0835
   KEGG R02922

56. N-acetyl-L-citrulline amidohydrolase, EC 3.5.1.16, 3.5.1.-
   H2O + N-acetyl-L-citrullinate ⇌ L-citrulline zwitterion + acetate  (intracellular)
   Genes: BP1026B_I1300
   KEGG R09107

57. N-Acetylputrescine acetylhydrolase, EC 3.5.1.62
   putrescine + acetate ⇌ N-acetylputrescinium + H2O  (intracellular)
   Genes: BP1026B_I0090
   KEGG R01156

58. putrescine:pyruvate aminotransferase, EC 2.6.1.-
   putrescine + pyruvate ⇌ L-alanine zwitterion + 4-ammoniobutanal  (intracellular)
   Genes: BP1026B_I0993 or BP1026B_II0522
   KEGG R08714

59. Urea:carbon-dioxide ligase (ADP-forming), EC 6.3.4.6
   H(+) + urea-1-carboxylate + ADP + phosphate ⇌ urea + ATP + bicarbonate  (intracellular)
   Genes: BP1026B_II0218
   KEGG R00774

60. ATP:N-acetyl-L-glutamate 5-phosphotransferase, EC 2.7.2.8
   ATP + N-acetyl-L-glutamate(2-) ⇌ N-acetyl-L-gamma-glutamyl phosphate(3-) + ADP  (intracellular)
   Genes: BP1026B_I3316
   KEGG R02649